Carbon metabolism - Hymenobacter taeanensis
KEGG pathway hts01200
Organism: Hymenobacter taeanensis (Prokaryotes > Bacteria > Bacteroidota > Hymenobacter)
Projected from a reference pathway through KEGG orthologs, so not all of it need apply to this organism.
Class: Pathway map

Carbon metabolism is the most basic aspect of life. This map presents an overall view of central carbon metabolism, where the number of carbons is shown for each compound denoted by a circle, excluding a cofactor (CoA, CoM, THF, or THMPT) that is replaced by an asterisk. The map contains carbon utilization pathways of glycolysis (map00010), pentose phosphate pathway (map00030), and citrate cycle (map00020), and six known carbon fixation pathways (map00710 and map00720) as well as some pathways of methane metabolism (map00680). The six carbon fixation pathways are: (1) reductive pentose phosphate cycle (Calvin cycle) in plants and cyanobacteria that perform oxygenic photosynthesis, (2) reductive citrate cycle in photosynthetic green sulfur bacteria and some chemolithoautotrophs, (3) 3-hydroxypropionate bi-cycle in photosynthetic green nonsulfur bacteria, two variants of 4-hydroxybutyrate pathways in Crenarchaeota called (4) hydroxypropionate-hydroxybutyrate cycle and (5) dicarboxylate-hydroxybutyrate cycle, and (6) reductive acetyl-CoA pathway in methanogenic bacteria.

Pentose phosphate pathway (Pentose phosphate cycle) (module M00004, complete in this genome):
1. beta-D-Glucose 6-phosphate => D-Glucono-1,5-lactone 6-phosphate. beta-D-Glucose 6-phosphate + NADP+ <=> D-Glucono-1,5-lactone 6-phosphate + NADPH + H+ (R02736, EC 1.1.1.363, 1.1.1.49). Catalysed by glucose-6-phosphate 1-dehydrogenase: zwf (HMJ29_18380). Alternatively: beta-D-Glucose 6-phosphate + NAD+ <=> D-Glucono-1,5-lactone 6-phosphate + NADH + H+ (R10907, EC 1.1.1.363). Catalysed by glucose-6-phosphate 1-dehydrogenase: zwf.
2. D-Glucono-1,5-lactone 6-phosphate => 6-Phospho-D-gluconate. D-Glucono-1,5-lactone 6-phosphate + H2O <=> 6-Phospho-D-gluconate (R02035, EC 3.1.1.31). Catalysed by 6-phosphogluconolactonase: pgl (HMJ29_18375); 6-phosphogluconolactonase: HMJ29_16005.
3. 6-Phospho-D-gluconate => D-Ribulose 5-phosphate. 6-Phospho-D-gluconate + NADP+ <=> D-Ribulose 5-phosphate + CO2 + NADPH + H+ (R01528, EC 1.1.1.44). Catalysed by 6-phosphogluconate dehydrogenase: gndA (HMJ29_18385). Alternatively: 6-Phospho-D-gluconate + NAD+ <=> D-Ribulose 5-phosphate + CO2 + NADH + H+ (R10221, EC 1.1.1.343). Catalysed by 6-phosphogluconate dehydrogenase: gndA.
4. D-Ribulose 5-phosphate <=> D-Xylulose 5-phosphate (R01529, EC 5.1.3.1). Catalysed by ribulose-phosphate 3-epimerase: rpe (HMJ29_17545).
5. From the product of step 3: D-Ribulose 5-phosphate <=> D-Ribose 5-phosphate. D-Ribose 5-phosphate <=> D-Ribulose 5-phosphate (R01056, EC 5.3.1.6). Catalysed by ribose 5-phosphate isomerase A: rpiA (HMJ29_18370); ribose 5-phosphate isomerase B: rpiB (HMJ29_07290).
6. D-Ribose 5-phosphate + D-Xylulose 5-phosphate <=> Sedoheptulose 7-phosphate + D-Glyceraldehyde 3-phosphate. Sedoheptulose 7-phosphate + D-Glyceraldehyde 3-phosphate <=> D-Ribose 5-phosphate + D-Xylulose 5-phosphate (R01641, EC 2.2.1.1). Catalysed by transketolase: tkt (HMJ29_15275), HMJ29_19635, HMJ29_19645.
7. Sedoheptulose 7-phosphate + D-Glyceraldehyde 3-phosphate <=> D-Erythrose 4-phosphate + D-Fructose 6-phosphate (R08575, EC 2.2.1.2). Catalysed by transaldolase: fsa (HMJ29_15340); transaldolase / glucose-6-phosphate isomerase: HMJ29_19260.
8. D-Erythrose 4-phosphate + D-Xylulose 5-phosphate <=> D-Fructose 6-phosphate + D-Glyceraldehyde 3-phosphate. D-Fructose 6-phosphate + D-Glyceraldehyde 3-phosphate <=> D-Erythrose 4-phosphate + D-Xylulose 5-phosphate (R01067, EC 2.2.1.1). Catalysed by transketolase: tkt, HMJ29_19635, HMJ29_19645.
9. D-Fructose 6-phosphate <=> alpha-D-Glucose 6-phosphate. alpha-D-Glucose 6-phosphate <=> D-Fructose 6-phosphate (R13199, EC 5.3.1.9). Catalysed by transaldolase / glucose-6-phosphate isomerase: HMJ29_19260.
10. alpha-D-Glucose 6-phosphate <=> beta-D-Glucose 6-phosphate (R02739, EC 5.3.1.9). Catalysed by transaldolase / glucose-6-phosphate isomerase: HMJ29_19260.

Citrate cycle (TCA cycle, Krebs cycle) (module M00009, complete in this genome):
1. Acetyl-CoA + Oxaloacetate <=> Citrate. Citrate + CoA <=> Acetyl-CoA + H2O + Oxaloacetate (R00351, EC 2.3.3.1). Catalysed by citrate synthase: HMJ29_17145.
2. Citrate => Isocitrate. Citrate <=> cis-Aconitate + H2O (R01325, EC 4.2.1.3). Catalysed by aconitate hydratase A / 2-methylisocitrate dehydratase: HMJ29_13500. Then: Isocitrate <=> cis-Aconitate + H2O (R01900, EC 4.2.1.3). Catalysed by aconitate hydratase A / 2-methylisocitrate dehydratase: HMJ29_13500. Alternatively: Citrate <=> Isocitrate (R01324, EC 4.2.1.3). Catalysed by aconitate hydratase A / 2-methylisocitrate dehydratase: HMJ29_13500.
3. Isocitrate => 2-Oxoglutarate. Isocitrate + NADP+ <=> Oxalosuccinate + NADPH + H+ (R01899, EC 1.1.1.42). Catalysed by isocitrate dehydrogenase: icd (HMJ29_10645). Then: Oxalosuccinate <=> 2-Oxoglutarate + CO2 (R00268, EC 1.1.1.42). Catalysed by isocitrate dehydrogenase: icd. Alternatively: Isocitrate + NADP+ <=> 2-Oxoglutarate + CO2 + NADPH + H+ (R00267, EC 1.1.1.42). Catalysed by isocitrate dehydrogenase: icd. Alternatively: Isocitrate + NAD+ <=> 2-Oxoglutarate + CO2 + NADH + H+ (R00709, EC 1.1.1.41). Catalysed by isocitrate dehydrogenase (NAD+): HMJ29_07985.
4. 2-Oxoglutarate + Enzyme N6-(lipoyl)lysine => [Dihydrolipoyllysine-residue succinyltransferase] S-succinyldihydrolipoyllysine. 2-Oxoglutarate + Thiamin diphosphate <=> 3-Carboxy-1-hydroxypropyl-ThPP + CO2 (R00621, EC 1.2.4.2). Catalysed by 2-oxoglutarate dehydrogenase E1 component: HMJ29_05540. Then: 3-Carboxy-1-hydroxypropyl-ThPP + Enzyme N6-(lipoyl)lysine <=> [Dihydrolipoyllysine-residue succinyltransferase] S-succinyldihydrolipoyllysine + Thiamin diphosphate (R03316, EC 1.2.4.2). Catalysed by 2-oxoglutarate dehydrogenase E1 component: HMJ29_05540. Alternatively: 2-Oxoglutarate + Enzyme N6-(lipoyl)lysine <=> [Dihydrolipoyllysine-residue succinyltransferase] S-succinyldihydrolipoyllysine + CO2 (R01700, EC 1.2.4.2). Catalysed by 2-oxoglutarate dehydrogenase E1 component: HMJ29_05540.
5. [Dihydrolipoyllysine-residue succinyltransferase] S-succinyldihydrolipoyllysine => Succinyl-CoA + Enzyme N6-(dihydrolipoyl)lysine. Succinyl-CoA + Enzyme N6-(dihydrolipoyl)lysine <=> CoA + [Dihydrolipoyllysine-residue succinyltransferase] S-succinyldihydrolipoyllysine (R02570, EC 2.3.1.61). Catalysed by 2-oxoglutarate dehydrogenase E2 component (dihydrolipoamide succinyltransferase): odhB (HMJ29_05535), HMJ29_16520.
6. Enzyme N6-(dihydrolipoyl)lysine => Enzyme N6-(lipoyl)lysine. Enzyme N6-(dihydrolipoyl)lysine + NAD+ <=> Enzyme N6-(lipoyl)lysine + NADH + H+ (R07618, EC 1.8.1.4). Catalysed by dihydrolipoyl dehydrogenase: lpdA (HMJ29_05510), lpdA (HMJ29_12690).
7. Succinyl-CoA <=> Succinate. ATP + Succinate + CoA <=> ADP + Orthophosphate + Succinyl-CoA (R00405, EC 6.2.1.5). Catalysed by succinyl-CoA synthetase alpha subunit: sucD (HMJ29_10760); succinyl-CoA synthetase beta subunit: sucC (HMJ29_13780).
8. Succinate <=> Fumarate. Quinone + Succinate <=> Hydroquinone + Fumarate (R02164, EC 1.3.5.1). Catalysed by succinate dehydrogenase flavoprotein subunit: HMJ29_13440; succinate dehydrogenase iron-sulfur subunit: HMJ29_13435; succinate dehydrogenase cytochrome b subunit: HMJ29_13445.
9. Fumarate <=> (S)-Malate. (S)-Malate <=> Fumarate + H2O (R01082, EC 4.2.1.2). Catalysed by fumarate hydratase, class II: fumC (HMJ29_07110).
10. (S)-Malate <=> Oxaloacetate. (S)-Malate + NAD+ <=> Oxaloacetate + NADH + H+ (R00342, EC 1.1.1.37). Catalysed by malate dehydrogenase: mdh (HMJ29_11890).

Glycolysis, core module involving three-carbon compounds (module M00002, complete in this genome):
1. Glycerone phosphate <=> D-Glyceraldehyde 3-phosphate. D-Glyceraldehyde 3-phosphate <=> Glycerone phosphate (R01015, EC 5.3.1.1). Catalysed by triosephosphate isomerase (TIM): HMJ29_09695.
2. D-Glyceraldehyde 3-phosphate <=> 3-Phospho-D-glyceroyl phosphate. D-Glyceraldehyde 3-phosphate + Orthophosphate + NAD+ <=> 3-Phospho-D-glyceroyl phosphate + NADH + H+ (R01061, EC 1.2.1.12). Catalysed by glyceraldehyde 3-phosphate dehydrogenase (phosphorylating): gap (HMJ29_19185).
3. 3-Phospho-D-glyceroyl phosphate <=> 3-Phospho-D-glycerate. ATP + 3-Phospho-D-glycerate <=> ADP + 3-Phospho-D-glyceroyl phosphate (R01512, EC 2.7.2.3). Catalysed by phosphoglycerate kinase: HMJ29_13850.
4. 3-Phospho-D-glycerate <=> 2-Phospho-D-glycerate. 2-Phospho-D-glycerate <=> 3-Phospho-D-glycerate (R01518, EC 5.4.2.12). Catalysed by 2,3-bisphosphoglycerate-independent phosphoglycerate mutase: HMJ29_06975.
5. 2-Phospho-D-glycerate <=> Phosphoenolpyruvate. 2-Phospho-D-glycerate <=> Phosphoenolpyruvate + H2O (R00658, EC 4.2.1.11). Catalysed by enolase 1/2/3: eno (HMJ29_03855).
6. Phosphoenolpyruvate => Pyruvate. ATP + Pyruvate <=> ADP + Phosphoenolpyruvate (R00200, EC 2.7.1.40). Catalysed by pyruvate kinase: pyk (HMJ29_11325).

Glycine cleavage system (module M00621, complete in this genome):
1. Glycine + Lipoylprotein <=> [Protein]-S8-aminomethyldihydrolipoyllysine + CO2 (R03425, EC 1.4.4.2). Catalysed by glycine cleavage system P protein (glycine dehydrogenase): gcvP (HMJ29_05605).
2. [Protein]-S8-aminomethyldihydrolipoyllysine + Tetrahydrofolate <=> Dihydrolipoylprotein + 5,10-Methylenetetrahydrofolate + Ammonia (R04125, EC 2.1.2.10). Catalysed by glycine cleavage system T protein (aminomethyltransferase): gcvT (HMJ29_02075).
3. Dihydrolipoylprotein => Lipoylprotein. Dihydrolipoylprotein + NAD+ <=> Lipoylprotein + NADH + H+ (R03815, EC 1.8.1.4). Catalysed by dihydrolipoyl dehydrogenase: lpdA.
4. From the substrate of step 2: Glycine + Tetrahydrofolate => Ammonia + 5,10-Methylenetetrahydrofolate. Glycine + Tetrahydrofolate + NAD+ <=> 5,10-Methylenetetrahydrofolate + Ammonia + CO2 + NADH + H+ (R01221, EC 1.4.1.27). Catalysed by glycine cleavage system P protein (glycine dehydrogenase): gcvP; dihydrolipoyl dehydrogenase: lpdA; glycine cleavage system T protein (aminomethyltransferase): gcvT; glycine cleavage system H protein: gcvH (HMJ29_04765).

Cysteine biosynthesis, serine => cysteine (module M00021, complete in this genome):
1. L-Serine => O-Acetyl-L-serine. L-Serine + Acetyl-CoA <=> O-Acetyl-L-serine + CoA (R00586, EC 2.3.1.30). Catalysed by serine O-acetyltransferase: HMJ29_11500.
2. O-Acetyl-L-serine + Hydrogen sulfide => L-Cysteine. O-Acetyl-L-serine + Hydrogen sulfide <=> L-Cysteine + Acetate (R00897, EC 2.5.1.47). Catalysed by cysteine synthase: cysK (HMJ29_11505).

Phosphate acetyltransferase-acetate kinase pathway, acetyl-CoA => acetate (module M00579, complete in this genome):
1. Acetyl-CoA <=> Acetyl phosphate. Acetyl-CoA + Orthophosphate <=> CoA + Acetyl phosphate (R00230, EC 2.3.1.8). Catalysed by phosphate acetyltransferase: pta (HMJ29_15520).
2. Acetyl phosphate <=> Acetate. ATP + Acetate <=> ADP + Acetyl phosphate (R00315, EC 2.7.2.1). Catalysed by acetate kinase: HMJ29_15535.

Reductive pentose phosphate cycle (Calvin cycle) (module M00165, partly present):
1. CO2 + D-Ribulose 1,5-bisphosphate => 3-Phospho-D-glycerate. Reaction R00024. No gene is listed for this step.
2. 3-Phospho-D-glycerate <=> 3-Phospho-D-glyceroyl phosphate. Reaction R01512 (HMJ29_13850), as in step 3 of module M00002.
3. 3-Phospho-D-glyceroyl phosphate <=> D-Glyceraldehyde 3-phosphate. Reaction R01061 (gap), as in step 2 of module M00002.
4. D-Glyceraldehyde 3-phosphate <=> Glycerone phosphate. Reaction R01015 (HMJ29_09695), as in step 1 of module M00002.
5. D-Glyceraldehyde 3-phosphate + Glycerone phosphate <=> D-Fructose 1,6-bisphosphate. D-Fructose 1,6-bisphosphate <=> Glycerone phosphate + D-Glyceraldehyde 3-phosphate (R01068, EC 4.1.2.13). Catalysed by fructose-bisphosphate aldolase, class II: fbaA (HMJ29_11370).
6. D-Fructose 1,6-bisphosphate => D-Fructose 6-phosphate. D-Fructose 1,6-bisphosphate + H2O <=> D-Fructose 6-phosphate + Orthophosphate (R00762, EC 3.1.3.11). Catalysed by fructose-1,6-bisphosphatase I: fbp (HMJ29_14105), fbp (HMJ29_16310).
7. D-Fructose 6-phosphate + D-Glyceraldehyde 3-phosphate <=> D-Erythrose 4-phosphate + D-Xylulose 5-phosphate. Reaction R01067 (tkt, HMJ29_19635, HMJ29_19645), as in step 8 of module M00004.
8. D-Erythrose 4-phosphate + Glycerone phosphate => Sedoheptulose 1,7-bisphosphate. Sedoheptulose 1,7-bisphosphate <=> Glycerone phosphate + D-Erythrose 4-phosphate (R01829, EC 4.1.2.13). Catalysed by fructose-bisphosphate aldolase, class II: fbaA.
9. From the product of step 7: D-Erythrose 4-phosphate + D-Fructose 6-phosphate <=> Sedoheptulose 7-phosphate + D-Glyceraldehyde 3-phosphate. Reaction R08575 (fsa, HMJ29_19260), as in step 7 of module M00004.
10. From the product of step 8: Sedoheptulose 1,7-bisphosphate => Sedoheptulose 7-phosphate. Reaction R01845. No gene is listed for this step.
11. Sedoheptulose 7-phosphate + D-Glyceraldehyde 3-phosphate <=> D-Ribose 5-phosphate + D-Xylulose 5-phosphate. Reaction R01641 (tkt, HMJ29_19635, HMJ29_19645), as in step 6 of module M00004.
12. D-Ribose 5-phosphate <=> D-Ribulose 5-phosphate. Reaction R01056 (rpiA, rpiB), as in step 5 of module M00004.
13. From the product of step 11: D-Xylulose 5-phosphate <=> D-Ribulose 5-phosphate. Reaction R01529 (rpe), as in step 4 of module M00004.
14. D-Ribulose 5-phosphate => D-Ribulose 1,5-bisphosphate. Reaction R01523. No gene is listed for this step.

Semi-phosphorylative Entner-Doudoroff pathway, gluconate => glycerate-3P (module M00308, partly present):
1. D-Gluconic acid => 2-Dehydro-3-deoxy-D-gluconate. Reaction R01538. No gene is listed for this step.
2. 2-Dehydro-3-deoxy-D-gluconate => 2-Dehydro-3-deoxy-6-phospho-D-gluconate. ATP + 2-Dehydro-3-deoxy-D-gluconate <=> ADP + 2-Dehydro-3-deoxy-6-phospho-D-gluconate (R01541, EC 2.7.1.45). Catalysed by 2-dehydro-3-deoxygluconokinase: HMJ29_14085.
3. 2-Dehydro-3-deoxy-6-phospho-D-gluconate <=> D-Glyceraldehyde 3-phosphate + Pyruvate (R05605, EC 4.1.2.14). Catalysed by 2-dehydro-3-deoxyphosphogluconate aldolase / (4S)-4-hydroxy-2-oxoglutarate aldolase: HMJ29_14090.
4. D-Glyceraldehyde 3-phosphate <=> 3-Phospho-D-glyceroyl phosphate. Reaction R01061 (gap), as in step 2 of module M00002.
5. 3-Phospho-D-glyceroyl phosphate <=> 3-Phospho-D-glycerate. Reaction R01512 (HMJ29_13850), as in step 3 of module M00002.

Propanoyl-CoA metabolism, propanoyl-CoA => succinyl-CoA (module M00741, partly present):
1. Propanoyl-CoA => (S)-Methylmalonyl-CoA. ATP + Propanoyl-CoA + HCO3- <=> ADP + Orthophosphate + (S)-Methylmalonyl-CoA (R01859, EC 6.4.1.3). Catalysed by propionyl-CoA carboxylase beta subunit: HMJ29_12145.
2. (S)-Methylmalonyl-CoA => (R)-Methylmalonyl-CoA. (R)-Methylmalonyl-CoA <=> (S)-Methylmalonyl-CoA (R02765, EC 5.1.99.1). Catalysed by methylmalonyl-CoA/ethylmalonyl-CoA epimerase: mce (HMJ29_20290).
3. (R)-Methylmalonyl-CoA <=> Succinyl-CoA (R00833, EC 5.4.99.2). Catalysed by methylmalonyl-CoA mutase: HMJ29_02260, scpA (HMJ29_02265).

Serine biosynthesis, glycerate-3P => serine (module M00020, partly present):
1. 3-Phospho-D-glycerate => 3-Phosphonooxypyruvate. 3-Phospho-D-glycerate + NAD+ <=> 3-Phosphonooxypyruvate + NADH + H+ (R01513, EC 1.1.1.95). Catalysed by D-3-phosphoglycerate dehydrogenase / 2-oxoglutarate reductase: serA (HMJ29_01565), HMJ29_15925.
2. 3-Phosphonooxypyruvate => O-Phospho-L-serine. O-Phospho-L-serine + 2-Oxoglutarate <=> 3-Phosphonooxypyruvate + L-Glutamate (R04173, EC 2.6.1.52). Catalysed by phosphoserine aminotransferase: HMJ29_16380.
3. O-Phospho-L-serine => L-Serine. Reaction R00582. No gene is listed for this step.

Further reactions:
- Acetyl-CoA => Malonyl-CoA. ATP + Acetyl-CoA + HCO3- <=> ADP + Orthophosphate + Malonyl-CoA (R00742, EC 6.4.1.2). Catalysed by acetyl-CoA carboxylase, biotin carboxylase subunit: accC (HMJ29_15870), accC (HMJ29_17420); acetyl-CoA carboxylase carboxyl transferase subunit alpha: HMJ29_18585; acetyl-CoA carboxylase carboxyl transferase subunit beta: HMJ29_02865; acetyl-CoA carboxylase biotin carboxyl carrier protein: accB (HMJ29_15875).
- Crotonoyl-CoA <=> (S)-3-Hydroxybutanoyl-CoA. (S)-3-Hydroxybutanoyl-CoA <=> Crotonoyl-CoA + H2O (R03026, EC 4.2.1.150). Catalysed by short-chain-enoyl-CoA hydratase: HMJ29_04690.
- (S)-3-Hydroxybutanoyl-CoA <=> Acetoacetyl-CoA. (S)-3-Hydroxybutanoyl-CoA + NAD+ <=> Acetoacetyl-CoA + NADH + H+ (R01975, EC 1.1.1.35). Catalysed by 3-hydroxyacyl-CoA dehydrogenase: HMJ29_09540.
- Acetoacetyl-CoA <=> Acetyl-CoA. 2 Acetyl-CoA <=> CoA + Acetoacetyl-CoA (R00238, EC 2.3.1.9). Catalysed by acetyl-CoA C-acetyltransferase: HMJ29_15695.
- Pyruvate => Phosphoenolpyruvate. ATP + Pyruvate + H2O <=> AMP + Phosphoenolpyruvate + Orthophosphate (R00199, EC 2.7.9.2). Catalysed by pyruvate, water dikinase: HMJ29_00795.
- (2S)-Ethylmalonyl-CoA <=> (2R)-Ethylmalonyl-CoA (R09979, EC 5.1.99.1). Catalysed by methylmalonyl-CoA/ethylmalonyl-CoA epimerase: mce.
- Pyruvate => Oxaloacetate. ATP + Pyruvate + HCO3- <=> ADP + Orthophosphate + Oxaloacetate (R00344, EC 6.4.1.1). Catalysed by pyruvate carboxylase: HMJ29_14950.
- D-Fructose 6-phosphate => D-Fructose 1,6-bisphosphate. ATP + D-Fructose 6-phosphate <=> ADP + D-Fructose 1,6-bisphosphate (R00756, EC 2.7.1.11). Catalysed by 6-phosphofructokinase 1: pfkA (HMJ29_19700); 6-phosphofructokinase 2: HMJ29_10465.
- Hydrogen peroxide => Oxygen. 2 Hydrogen peroxide <=> Oxygen + 2 H2O (R00009, EC 1.11.1.6). Catalysed by catalase: HMJ29_06215, HMJ29_11425.
- Glycine => L-Serine. 5,10-Methylenetetrahydrofolate + Glycine + H2O <=> Tetrahydrofolate + L-Serine (R00945, EC 2.1.2.1). Catalysed by glycine hydroxymethyltransferase: HMJ29_07300.
- Acetate => Acetyl-CoA. ATP + Acetate + CoA <=> AMP + Diphosphate + Acetyl-CoA (R00235, EC 6.2.1.1). Catalysed by acetyl-CoA synthetase: acs (HMJ29_16680).
- 10-Formyltetrahydrofolate => 5,10-Methenyltetrahydrofolate. 5,10-Methenyltetrahydrofolate + H2O <=> 10-Formyltetrahydrofolate + H+ (R01655, EC 3.5.4.9). Catalysed by methylenetetrahydrofolate dehydrogenase (NADP+) / methenyltetrahydrofolate cyclohydrolase: HMJ29_17120.
- 5,10-Methenyltetrahydrofolate => 5,10-Methylenetetrahydrofolate. 5,10-Methylenetetrahydrofolate + NADP+ <=> 5,10-Methenyltetrahydrofolate + NADPH (R01220, EC 1.5.1.5). Catalysed by methylenetetrahydrofolate dehydrogenase (NADP+) / methenyltetrahydrofolate cyclohydrolase: HMJ29_17120.
- 5,10-Methylenetetrahydrofolate => 5-Methyltetrahydrofolate. 5-Methyltetrahydrofolate + NAD+ <=> 5,10-Methylenetetrahydrofolate + NADH + H+ (R07168, EC 1.5.1.54). Catalysed by methylenetetrahydrofolate reductase (NADH): metF (HMJ29_06275).
- Propanoyl-CoA => Propenoyl-CoA. Electron-transferring flavoprotein + Propanoyl-CoA <=> Reduced electron-transferring flavoprotein + Propenoyl-CoA (R04432, EC 1.3.8.1). Catalysed by butyryl-CoA dehydrogenase: HMJ29_04405.
- Oxaloacetate => Phosphoenolpyruvate. ATP + Oxaloacetate <=> ADP + Phosphoenolpyruvate + CO2 (R00341, EC 4.1.1.49). Catalysed by phosphoenolpyruvate carboxykinase (ATP): pckA (HMJ29_05430).
- (S)-Malate <=> Pyruvate + CO2. (S)-Malate + NADP+ <=> Pyruvate + CO2 + NADPH + H+ (R00216, EC 1.1.1.40). Catalysed by malate dehydrogenase (oxaloacetate-decarboxylating)(NADP+): HMJ29_04750.
- D-Ribose 5-phosphate <=> 5-Phospho-alpha-D-ribose 1-diphosphate. ATP + D-Ribose 5-phosphate <=> AMP + 5-Phospho-alpha-D-ribose 1-diphosphate (R01049, EC 2.7.6.1). Catalysed by ribose-phosphate pyrophosphokinase: HMJ29_11230.
- 2-Oxoglutarate <=> L-Glutamate. L-Glutamate + NADP+ + H2O <=> 2-Oxoglutarate + Ammonia + NADPH + H+ (R00248, EC 1.4.1.3). Catalysed by glutamate dehydrogenase (NAD(P)+): HMJ29_08130, HMJ29_09555.
- (Z)-But-2-ene-1,2,3-tricarboxylate <=> (2S,3R)-3-Hydroxybutane-1,2,3-tricarboxylate. (2S,3R)-3-Hydroxybutane-1,2,3-tricarboxylate <=> (Z)-But-2-ene-1,2,3-tricarboxylate + H2O (R04425, EC 4.2.1.99). Catalysed by aconitate hydratase A / 2-methylisocitrate dehydratase: HMJ29_13500.
- Pyruvate => Acetyl-CoA. Pyruvate + CoA + NAD+ <=> Acetyl-CoA + CO2 + NADH + H+ (R00209, EC 1.2.1.104). Catalysed by pyruvate dehydrogenase E1 component subunit alpha: pdhA (HMJ29_07635); pyruvate dehydrogenase E1 component subunit beta: HMJ29_15565; dihydrolipoyl dehydrogenase: lpdA; pyruvate dehydrogenase E2 component (dihydrolipoyllysine-residue acetyltransferase): HMJ29_00500.
- Butanoyl-CoA => Crotonoyl-CoA. Butanoyl-CoA + FAD <=> FADH2 + Crotonoyl-CoA (R01175, EC 1.3.8.1). Catalysed by butyryl-CoA dehydrogenase: HMJ29_04405.
- (S)-3-Hydroxybutanoyl-CoA <=> Acetoacetyl-CoA. (S)-3-Hydroxybutanoyl-CoA + NADP+ <=> Acetoacetyl-CoA + NADPH + H+ (R01976, EC 1.1.1.157). Catalysed by 3-hydroxybutyryl-CoA dehydrogenase: HMJ29_07750, HMJ29_14660, HMJ29_17185.
- 2-Oxoglutarate => Succinyl-CoA. 2-Oxoglutarate + CoA + NAD+ <=> Succinyl-CoA + CO2 + NADH + H+ (R08549, EC 1.2.1.105). Catalysed by 2-oxoglutarate dehydrogenase E1 component: HMJ29_05540; dihydrolipoyl dehydrogenase: lpdA; 2-oxoglutarate dehydrogenase E2 component (dihydrolipoamide succinyltransferase): odhB, HMJ29_16520.
- alpha-D-Glucose 6-phosphate <=> beta-D-Fructose 6-phosphate (R02740, EC 5.3.1.9). Catalysed by transaldolase / glucose-6-phosphate isomerase: HMJ29_19260.
- L-Serine => Ammonia + Pyruvate. L-Serine <=> Pyruvate + Ammonia (R00220, EC 4.3.1.17, 4.3.1.19). Catalysed by L-serine dehydratase: sdaAA (HMJ29_09145); threonine dehydratase: ilvA (HMJ29_00620).
- D-Gluconic acid => 6-Phospho-D-gluconate. ATP + D-Gluconic acid <=> ADP + 6-Phospho-D-gluconate (R01737, EC 2.7.1.12). Catalysed by gluconokinase: HMJ29_14550.
- Links beta-D-Glucose and D-Glucono-1,5-lactone. beta-D-Glucose + NAD+ <=> D-Glucono-1,5-lactone + NADH + H+ (R01520, EC 1.1.1.47). Catalysed by glucose 1-dehydrogenase: HMJ29_20155.
- D-Glucono-1,5-lactone => D-Gluconic acid. D-Glucono-1,5-lactone + H2O <=> D-Gluconic acid (R01519, EC 3.1.1.17). Catalysed by gluconolactonase: HMJ29_08525.
- Links beta-D-Glucose and D-Glucono-1,5-lactone. beta-D-Glucose + NADP+ <=> D-Glucono-1,5-lactone + NADPH + H+ (R01521, EC 1.1.1.47). Catalysed by glucose 1-dehydrogenase: HMJ29_20155.

Modules complete in this genome:
- Cysteine biosynthesis, serine => cysteine (M00021)
- Citrate cycle, first carbon oxidation, oxaloacetate => 2-oxoglutarate (M00010)
- Citrate cycle, second carbon oxidation, 2-oxoglutarate => oxaloacetate (M00011)
- Glycolysis, core module involving three-carbon compounds (M00002)
- Pentose phosphate pathway (Pentose phosphate cycle) (M00004)
- PRPP biosynthesis, ribose-5P => PRPP (M00005)
- Pentose phosphate pathway, oxidative phase, glucose-6P => ribulose-5P (M00006)
- Pentose phosphate pathway, non-oxidative phase, fructose-6P => ribose-5P (M00007)
- Citrate cycle (TCA cycle, Krebs cycle) (M00009)
- Glycine cleavage system (M00621)
- Phosphate acetyltransferase-acetate kinase pathway, acetyl-CoA => acetate (M00579)
- Pyruvate oxidation, pyruvate => acetyl-CoA (M00307)
